One subsystem of iECS88_1305 (pascalaldo/bigg_models_data), a genome-scale metabolic model of an organism or community that the file does not name: 11 reactions and 27 genes.

reaction | equation | compartment | EC | gene rule | PMID
acetate kinase | ATP + Acetate <-> Acetyl phosphate + ADP | cytosol | 2.7.2.1, 2.7.2.15 | ECS88_3508 or ECS88_2443 or ECS88_1905 | -
phosphotransacetylase | Phosphate + Acetyl-CoA <-> Acetyl phosphate + CoA | cytosol | 2.3.1.8 | ECS88_2444 or ECS88_2637 | -
acetyl-CoA synthetase | Acetate + CoA + ATP -> Acetyl-CoA + Diphosphate + AMP | cytosol | 6.2.1.1 | ECS88_4562 | -
acetaldehyde dehydrogenase (acetylating) | NAD+ + Acetaldehyde + CoA <-> Acetyl-CoA + H+ + NADH | cytosol | 1.2.1.10 | ECS88_1308 | -
pyruvate synthase | 2 flavodoxin semi oxidized + Pyruvate + CoA <-> Acetyl-CoA + CO2 + 2 Flavodoxin reduced + H+ | cytosol | - | (ECS88_0721 and ECS88_1493) or (ECS88_3175 and ECS88_1493) | -
alcohol dehydrogenase (ethanol) | NAD+ + Ethanol <-> Acetaldehyde + H+ + NADH | cytosol | 1.1.1.1, 1.1.1.71 | ECS88_1572 or ECS88_1308 or ECS88_0356 | -
D-lactate dehydrogenase | NAD+ + D-Lactate <-> Pyruvate + H+ + NADH | cytosol | 1.1.1.28 | ECS88_2277 or ECS88_1496 | -
pyruvate formate lyase | Pyruvate + CoA -> Acetyl-CoA + Formate | cytosol | 2.3.1.54 | (ECS88_0930 and ECS88_3507) or (ECS88_4406 and ECS88_4407) or ((ECS88_0930 and ECS88_3507) and ECS88_2753) | -
Formate-hydrogen lyase | Formate + H+ -> CO2 + H2 | cytosol | - | ECS88_4577 and (ECS88_2984 and ECS88_2985 and ECS88_2986 and ECS88_2987 and ECS88_2988 and ECS88_2989) | - Closed in the default model.
Pyruvate flavodoxin oxidoreductase | CoA + Pyruvate + flavodoxin-oxidized + H+ -> Acetyl-CoA + CO2 + flavodoxin-reduced | cytosol | 1.2.7.-, 1.2.7.1 | (ECS88_0721 and ECS88_1493) or (ECS88_3175 and ECS88_1493) | -
oxaloacetate decarboxylase | H+ + Oxaloacetate -> CO2 + Pyruvate | cytosol | 1.1.1.38, 1.1.1.40, 4.1.1.3 | ECS88_1906 | -

Genes: ECS88_1308, ECS88_3508, ECS88_2443, ECS88_1905, ECS88_4562, ECS88_1572, ECS88_0356, ECS88_4577, ECS88_2984, ECS88_2985, ECS88_2986, ECS88_2987, ECS88_2988, ECS88_2989, ECS88_2277, ECS88_1496, ECS88_1906, ECS88_0930, ECS88_3507, ECS88_4406, ECS88_4407, ECS88_2753, ECS88_0721, ECS88_1493, ECS88_3175, ECS88_2444, ECS88_2637

Subsystem: Pyruvate Metabolism